SRR9206145.asm1 (Gibbons-Lab/2021_microbiome_course_data): Nicotinate and nicotinamide metabolism
Organism: an organism or community that the file does not name
3 reactions and 2 genes.
The model file names no subsystems; reactions are grouped by the subsystem or pathway that their identifiers have in BiGG, VMH, KEGG or MetaCyc, so a group may be only a fragment of its pathway.

- L-Aspartate + NAD+ → 2 H+ + Iminoaspartate + NADH in the cytosol. L-aspartate oxidase (EC 1.4.1.21), encoded by k141_162_70.
- L-Aspartate + NADP+ → 2 H+ + Iminoaspartate + NADPH in the cytosol. L-aspartate oxidase (EC 1.4.1.21), encoded by k141_162_70.
- H+ + Nicotinate + 5-Phospho-alpha-D-ribose 1-diphosphate ⇌ Nicotinate D-ribonucleotide + Diphosphate in the cytosol. NAPRTase (rev) (EC 2.4.2.11), encoded by k141_157_21.

Genes: k141_162_70, k141_157_21